iCY1106 (ModelSEED/ModelSEEDDatabase): Metabolism of Cofactors and Vitamins:Riboflavin metabolism
Organism: an organism or community that the file does not name
12 reactions and 13 genes.

- 3 H2O + GTP C10H12N5O14P3 => 2 H+ + diphosphate + formate + 2,5-Diamino-6-(1-D-ribosylamino)pyrimidin-4(3H)-one 5'-phosphate in the cytoplasm. GTP cyclohydrolase II (EC 3.5.4.25, 3.6.3.1), encoded by (MA-210-198) or (MA-213-328).
- H+ + NADH + 2,5-Diamino-6-(1-D-ribosylamino)pyrimidin-4(3H)-one 5'-phosphate => nad+ + 2,5-diamino-6-ribitylamino-4(3H)-pyrimidinone 5'-phosphate in the cytoplasm. 2,5-diamino-6-(ribosylamino)-4(3H)-pyrimidinone 5-phosphate reductase (EC 1.1.1.302), encoded by MA-067-353.
- H+ + H2O + 2,5-diamino-6-ribitylamino-4(3H)-pyrimidinone 5'-phosphate => ammonia + 5-Amino-6-(5-phospho-D-ribitylamino)uracil in the cytoplasm. 2,5-diamino-6-(5-phospho-D-ribitylamino)-pyrimidin-4(3H)-one deaminase, encoded by MA-153-133.
- H+ + H2O + 5-Amino-6-(5-phospho-D-ribitylamino)uracil => orthophosphate + 5-amino-6-(d-ribitylamino)uracil in the cytoplasm. unknown (EC 3.1.3.-), no gene assigned.
- 5-amino-6-(d-ribitylamino)uracil + 2-hydroxy-3-oxobutyl phosphate => 2 H2O + orthophosphate + 6,7-dimethyl-8-(1-d-ribityl)lumazine in the cytoplasm. 6,7-dimethyl-8-ribityllumazine synthase (EC 2.5.1.78), encoded by MA-182-360.
- H+ + 2 6,7-dimethyl-8-(1-d-ribityl)lumazine => 5-amino-6-(d-ribitylamino)uracil + vitamin b2;riboflavin in the cytoplasm. Riboflavin synthase (EC 2.5.1.9), encoded by MA-184-368.
- adenosine 5'-triphosphate + vitamin b2;riboflavin => adenosine 5'-diphosphate + riboflavin-5-phosphate in the cytoplasm. Riboflavin kinase (EC 2.7.1.26), encoded by MA-162-359.
- adenosine 5'-triphosphate + H+ + riboflavin-5-phosphate => diphosphate + FAD in the cytoplasm. FAD synthetase (EC 2.7.7.2), encoded by MA-182-328.
- H2O + riboflavin-5-phosphate => orthophosphate + vitamin b2;riboflavin in the cytoplasm. Acid phosphatase (EC 3.1.3.2), encoded by MA-334-124.
- d-ribulose 5-phosphate => H+ + formate + 2-hydroxy-3-oxobutyl phosphate in the cytoplasm. 3,4-dihydroxy-2-butanone 4-phosphate synthase (EC 4.1.99.12), encoded by (MA-213-399) or (MA-334-235).
- adenosine 5'-triphosphate + vitamin b2;riboflavin => adenosine 5'-diphosphate + riboflavin-5-phosphate in the mitochondrion. Riboflavin kinase (EC 2.7.1.26), encoded by MA-162-359.
- H2O + riboflavin-5-phosphate => orthophosphate + vitamin b2;riboflavin in the extracellular. Acid phosphatase (EC 3.1.3.2), encoded by (MA-120-166) or (MA-112-121).